AGORA2 Staphylococcus aureus M0210: Nucleotide salvage pathway
Organism: Staphylococcus aureus M0210
4 reactions and 4 genes.

reaction | equation | compartment | EC | gene rule | PMID
Adenine Phosphoribosyltransferase | Adenine + 5-Phospho-alpha-D-ribose 1-diphosphate -> AMP + Diphosphate | cytosol | 2.4.2.7, 2.4.2.8 | B954_RS06615 | -
Guanine Phosphoribosyltransferase | Guanine + 5-Phospho-alpha-D-ribose 1-diphosphate -> GMP + Diphosphate | cytosol | 2.4.2.22, 2.4.2.7, 2.4.2.8 | B954_RS14560 | -
Hypoxanthine Phosphoribosyltransferase (Hypoxanthine) | Hypoxanthine + 5-Phospho-alpha-D-ribose 1-diphosphate -> IMP + Diphosphate | cytosol | 2.4.2.8 | B954_RS14560 | -
uracil phosphoribosyltransferase | 5-Phospho-alpha-D-ribose 1-diphosphate + uracil -> Diphosphate + UMP | cytosol | 2.4.2.9 | (B954_RS04465 or B954_RS09310) and B954_RS04465 | -